One subsystem of Path2Models BMID000000142211, a genome-scale metabolic model of Synechocystis sp. PCC 6803: 25 reactions and 26 genes.
The model assigns no subsystems; reactions are grouped by the KEGG pathway of their KEGG reaction, so a group may be only a fragment of its pathway. Arrows are two-way because the pipeline did not curate directions.

1. oxalosuccinate carboxy-lyase (2-oxoglutarate-forming), EC 1.1.1.41, 1.1.1.42, 4.1.1.-
   H(+) + oxalatosuccinate(3-) <=> CO(2) + 2-oxoglutarate  (intracellular)
   Genes: SYNGTS_0259

2. Isocitrate:NAD+ oxidoreductase (decarboxylating), EC 1.1.1.286, 1.1.1.41
   NAD(+) + isocitrate(3-) <=> NADH(2-) + CO(2) + 2-oxoglutarate  (intracellular)
   Genes: SYNGTS_0259

3. 2-oxoglutarate:ferredoxin oxidoreductase (decarboxylating), EC 1.2.7.3
   2 H(+) + CO(2) + 2 reduced ferredoxin + succinyl-CoA(5-) <=> CoA + 2 oxidized ferredoxin + 2-oxoglutarate  (intracellular)
   Genes: SYNGTS_0179

4. R00621, EC 1.2.4.2
   2 H(+) + 2-oxoglutarate + Thiamine diphosphate <=> CO(2) + 3-Carboxy-1-hydroxypropyl-ThPP  (intracellular)
   Genes: SYNGTS_0179

5. R03316, EC 1.2.4.2
   [Dihydrolipoyllysine-residue succinyltransferase] S-succinyldihydrolipoyllysine + Thiamine diphosphate <=> 3-Carboxy-1-hydroxypropyl-ThPP + Enzyme N6-(lipoyl)lysine  (intracellular)
   Genes: SYNGTS_0179

6. R03270, EC 1.2.4.1
   H(+) + [Dihydrolipoyllysine-residue acetyltransferase] S-acetyldihydrolipoyllysine + Thiamine diphosphate <=> 2-Hydroxyethyl-ThPP + Enzyme N6-(lipoyl)lysine  (intracellular)
   Genes: SYNGTS_0871 or SYNGTS_2021 or SYNGTS_0179 or SYNGTS_2043

7. pyruvate:thiamin diphosphate acetaldehydetransferase (decarboxylating), EC 1.2.4.1, 2.2.1.6, 4.1.1.1
   H(+) + H(+) + pyruvate + Thiamine diphosphate <=> CO(2) + 2-Hydroxyethyl-ThPP  (intracellular)
   Genes: SYNGTS_0871 or SYNGTS_2021 or SYNGTS_1401 or SYNGTS_1408 or SYNGTS_2312 or SYNGTS_0179 or SYNGTS_2043 or MetaCyc_GJOT_880_MONOMER or MetaCyc_GJOT_2049_MONOMER

8. pyruvate:ferredoxin 2-oxidoreductase (CoA-acetylating), EC 1.2.7.-, 1.2.7.1
   H(+) + CO(2) + reduced ferredoxin + acetyl-CoA(4-) <=> CoA + oxidized ferredoxin + pyruvate  (intracellular)
   Genes: SYNGTS_0179 or SYNGTS_0871 or SYNGTS_2021 or SYNGTS_2043 or SYNGTS_2811 or MetaCyc_GJOT_2857_MONOMER

9. ATP:oxaloacetate carboxy-lyase (transphosphorylating;phosphoenolpyruvate-forming), EC 4.1.1.49
   CO(2) + ADP + phosphoenolpyruvate <=> ATP + oxaloacetate  (intracellular)
   Genes: SYNGTS_1818

10. acetyl-CoA:oxaloacetate C-acetyltransferase (thioester-hydrolysing), EC 2.3.3.1, 2.3.3.3, 4.1.3.7
   H2O + acetyl-CoA(4-) + oxaloacetate <=> H(+) + CoA + citrate  (intracellular)
   Genes: SYNGTS_2298 or MetaCyc_GJOT_2338_MONOMER

11. citrate hydro-lyase (cis-aconitate-forming), EC 4.2.1.3, 4.2.1.4
   H2O + cis-aconitate(3-) <=> citrate  (intracellular)
   Genes: SYNGTS_2985 or MetaCyc_GJOT_3039_MONOMER

12. acetyl-CoA:oxaloacetate C-acetyltransferase [(pro-S)-carboxymethyl-forming, ADP-phosphorylating], EC 2.3.3.8, 4.1.3.6
   CoA + citrate + ATP <=> acetyl-CoA(4-) + oxaloacetate + ADP + phosphate  (intracellular)
   Genes: SYNGTS_2298

13. acetyl-CoA:enzyme N6-(dihydrolipoyl)lysine S-acetyltransferase, EC 2.3.1.12
   dihydrolipoylprotein + acetyl-CoA(4-) <=> CoA + [Dihydrolipoyllysine-residue acetyltransferase] S-acetyldihydrolipoyllysine  (intracellular)
   Genes: SYNGTS_2043 or SYNGTS_0179 or SYNGTS_0871 or SYNGTS_2021

14. (S)-malate:NAD+ oxidoreductase, EC 1.1.1.299, 1.1.1.37, 1.1.1.38
   H(+) + NADH(2-) + oxaloacetate <=> NAD(+) + (S)-malate  (intracellular)
   Genes: SYNGTS_2507 or MetaCyc_GJOT_2551_MONOMER

15. (S)-malate hydro-lyase (fumarate-forming), EC 4.2.1.2
   H2O + fumarate(2-) <=> (S)-malate  (intracellular)
   Genes: SYNGTS_2235 or MetaCyc_GJOT_2273_MONOMER

16. enzyme N6-(dihydrolipoyl)lysine:NAD+ oxidoreductase, EC 1.8.1.4
   H(+) + NADH(2-) + Enzyme N6-(lipoyl)lysine <=> dihydrolipoylprotein + NAD(+)  (intracellular)
   Genes: SYNGTS_0179 or SYNGTS_0871 or SYNGTS_2021 or SYNGTS_2043

17. succinyl-CoA:enzyme N6-(dihydrolipoyl)lysine S-succinyltransferase, EC 2.3.1.61
   dihydrolipoylprotein + succinyl-CoA(5-) <=> CoA + [Dihydrolipoyllysine-residue succinyltransferase] S-succinyldihydrolipoyllysine  (intracellular)
   Genes: SYNGTS_0179

18. GTP:oxaloacetate carboxy-lyase (adding GTP;phosphoenolpyruvate-forming), EC 4.1.1.32
   H(+) + oxaloacetate + GTP <=> CO(2) + GDP(2-) + phosphoenolpyruvate  (intracellular)
   Genes: SYNGTS_1818

19. ITP:oxaloacetate carboxy-lyase (adding ITP; phosphoenolpyruvate-forming), EC 4.1.1.32, 4.1.1.49
   H(+) + CO(2) + phosphoenolpyruvate + IDP <=> ITP(3-) + oxaloacetate  (intracellular)
   Genes: SYNGTS_1818

20. Succinate:CoA ligase (IDP-forming), EC 6.2.1.4
   H(+) + phosphate + IDP + succinyl-CoA(5-) <=> CoA + succinate(2-) + ITP(3-)  (intracellular)
   Genes: SYNGTS_0368 or SYNGTS_1805

21. Succinate:CoA ligase (ADP-forming), EC 6.2.1.4, 6.2.1.5
   ADP + phosphate + succinyl-CoA(5-) <=> CoA + succinate(2-) + ATP  (intracellular)
   Genes: SYNGTS_0368 or SYNGTS_1805

22. Succinate:CoA ligase (GDP-forming), EC 6.2.1.4
   H(+) + CoA + succinate(2-) + GTP <=> GDP(2-) + phosphate + succinyl-CoA(5-)  (intracellular)
   Genes: SYNGTS_0368 or SYNGTS_1805

23. Succinate:ubiquinone oxidoreductase, EC 1.3.5.1
   succinate(2-) + Ubiquinone <=> Ubiquinol + fumarate(2-)  (intracellular)
   Genes: SYNGTS_0945 or SYNGTS_1195 or SYNGTS_2571

24. Isocitrate:NADP+ oxidoreductase, EC 1.1.1.42
   H(+) + oxalatosuccinate(3-) + NADPH <=> NADP(+) + isocitrate(3-)  (intracellular)
   Genes: SYNGTS_0259

25. isocitrate hydro-lyase (cis-aconitate-forming), EC 4.2.1.3
   H2O + cis-aconitate(3-) <=> isocitrate(3-)  (intracellular)
   Genes: SYNGTS_2985

Subsystem: Citrate cycle (TCA cycle)